One subsystem of ecModel (SysBioChalmers/EnzymeConstrained_humanModels), a genome-scale metabolic model of Homo sapiens: 1016 reactions and 121 genes (part 4 of 5).

reaction | equation | compartment | EC | gene rule | PMID
(No40) | 9.4162e-06 prot_Q8IUH5 [extracellular] + pmet_HMR_1091 [nucleus] => acetyl-CoA [nucleus] + leukotriene E4 [nucleus] | several | - | ZDHHC17 | -
(No41) | 9.4162e-06 prot_Q9Y397 [extracellular] + pmet_HMR_1091 [nucleus] => acetyl-CoA [nucleus] + leukotriene E4 [nucleus] | several | - | ZDHHC9 | -
(No42) | 9.4162e-06 prot_Q9H8X9 [extracellular] + pmet_HMR_1091 [nucleus] => acetyl-CoA [nucleus] + leukotriene E4 [nucleus] | several | - | ZDHHC11 | -
(No43) | 9.4162e-06 prot_Q9NUE0 [extracellular] + pmet_HMR_1091 [nucleus] => acetyl-CoA [nucleus] + leukotriene E4 [nucleus] | several | - | ZDHHC18 | -
(No44) | 9.4162e-06 prot_Q93015 [extracellular] + pmet_HMR_1091 [nucleus] => acetyl-CoA [nucleus] + leukotriene E4 [nucleus] | several | - | NAA80 | -
(arm) | 13,14-dihydro-15-oxo-lipoxin A4 + NADP+ => pmet_HMR_1098 | cytosol | - | HSD17B14 or HSD3B7 or DHRS2 or HTATIP2 or RDH10 or CBR4 or CTBP1 or RDH13 or BDH2 or HSD11B1L or WWOX or AKR1C1 or ADH5 or AKR1B10 or HSD17B11 or HSD17B8 or RDH14 | -
(No1) | 1.1067e-06 prot_Q9BPX1 [extracellular] + pmet_HMR_1098 [cytosol] => 15-oxo-lipoxin A4 [cytosol] + H+ [cytosol] + NADPH [cytosol] | several | - | HSD17B14 | -
(reversible) (arm) | 15-oxo-lipoxin A4 + H+ + NADPH => pmet_HMR_1098_REV | cytosol | - | HSD17B14 or HSD3B7 or DHRS2 or HTATIP2 or RDH10 or CBR4 or CTBP1 or RDH13 or BDH2 or HSD11B1L or WWOX or AKR1C1 or ADH5 or AKR1B10 or HSD17B11 or HSD17B8 or RDH14 | -
(reversible) (No1) | 1.5518e-06 prot_Q9BPX1 [extracellular] + pmet_HMR_1098_REV [cytosol] => 13,14-dihydro-15-oxo-lipoxin A4 [cytosol] + NADP+ [cytosol] | several | - | HSD17B14 | -
(reversible) (No2) | 0.0015753 prot_Q9H2F3 [extracellular] + pmet_HMR_1098_REV [cytosol] => 13,14-dihydro-15-oxo-lipoxin A4 [cytosol] + NADP+ [cytosol] | several | - | HSD3B7 | -
(reversible) (No3) | 1.5518e-06 prot_Q13268 [extracellular] + pmet_HMR_1098_REV [cytosol] => 13,14-dihydro-15-oxo-lipoxin A4 [cytosol] + NADP+ [cytosol] | several | - | DHRS2 | -
(reversible) (No4) | 1.5518e-06 prot_Q9BUP3 [extracellular] + pmet_HMR_1098_REV [cytosol] => 13,14-dihydro-15-oxo-lipoxin A4 [cytosol] + NADP+ [cytosol] | several | - | HTATIP2 | -
(reversible) (No5) | 0.50505 prot_Q8IZV5 [extracellular] + pmet_HMR_1098_REV [cytosol] => 13,14-dihydro-15-oxo-lipoxin A4 [cytosol] + NADP+ [cytosol] | several | - | RDH10 | -
(reversible) (No6) | 1.5518e-06 prot_Q8N4T8 [extracellular] + pmet_HMR_1098_REV [cytosol] => 13,14-dihydro-15-oxo-lipoxin A4 [cytosol] + NADP+ [cytosol] | several | - | CBR4 | -
(reversible) (No7) | 1.5518e-06 prot_Q13363 [extracellular] + pmet_HMR_1098_REV [cytosol] => 13,14-dihydro-15-oxo-lipoxin A4 [cytosol] + NADP+ [cytosol] | several | - | CTBP1 | -
(reversible) (No8) | 1.5518e-06 prot_Q8NBN7 [extracellular] + pmet_HMR_1098_REV [cytosol] => 13,14-dihydro-15-oxo-lipoxin A4 [cytosol] + NADP+ [cytosol] | several | - | RDH13 | -
(reversible) (No9) | 0.00054825 prot_Q9BUT1 [extracellular] + pmet_HMR_1098_REV [cytosol] => 13,14-dihydro-15-oxo-lipoxin A4 [cytosol] + NADP+ [cytosol] | several | - | BDH2 | -
(reversible) (No10) | 1.5518e-06 prot_Q7Z5J1 [extracellular] + pmet_HMR_1098_REV [cytosol] => 13,14-dihydro-15-oxo-lipoxin A4 [cytosol] + NADP+ [cytosol] | several | - | HSD11B1L | -
(reversible) (No11) | 1.5518e-06 prot_Q9NZC7 [extracellular] + pmet_HMR_1098_REV [cytosol] => 13,14-dihydro-15-oxo-lipoxin A4 [cytosol] + NADP+ [cytosol] | several | - | WWOX | -
(reversible) (No12) | 0.00019425 prot_Q04828 [extracellular] + pmet_HMR_1098_REV [cytosol] => 13,14-dihydro-15-oxo-lipoxin A4 [cytosol] + NADP+ [cytosol] | several | - | AKR1C1 | -
(reversible) (No13) | 5.7774e-08 prot_P11766 [extracellular] + pmet_HMR_1098_REV [cytosol] => 13,14-dihydro-15-oxo-lipoxin A4 [cytosol] + NADP+ [cytosol] | several | - | ADH5 | -
(reversible) (No14) | 1.5518e-06 prot_O60218 [extracellular] + pmet_HMR_1098_REV [cytosol] => 13,14-dihydro-15-oxo-lipoxin A4 [cytosol] + NADP+ [cytosol] | several | - | AKR1B10 | -
(reversible) (No15) | 4.7893e-05 prot_Q8NBQ5 [extracellular] + pmet_HMR_1098_REV [cytosol] => 13,14-dihydro-15-oxo-lipoxin A4 [cytosol] + NADP+ [cytosol] | several | - | HSD17B11 | -
(reversible) (No16) | 4.7893e-05 prot_Q92506 [extracellular] + pmet_HMR_1098_REV [cytosol] => 13,14-dihydro-15-oxo-lipoxin A4 [cytosol] + NADP+ [cytosol] | several | - | HSD17B8 | -
(reversible) (No17) | 1.5518e-06 prot_Q9HBH5 [extracellular] + pmet_HMR_1098_REV [cytosol] => 13,14-dihydro-15-oxo-lipoxin A4 [cytosol] + NADP+ [cytosol] | several | - | RDH14 | -
(No2) | 0.0015753 prot_Q9H2F3 [extracellular] + pmet_HMR_1098 [cytosol] => 15-oxo-lipoxin A4 [cytosol] + H+ [cytosol] + NADPH [cytosol] | several | - | HSD3B7 | -
(No3) | 1.1067e-06 prot_Q13268 [extracellular] + pmet_HMR_1098 [cytosol] => 15-oxo-lipoxin A4 [cytosol] + H+ [cytosol] + NADPH [cytosol] | several | - | DHRS2 | -
(No4) | 1.1067e-06 prot_Q9BUP3 [extracellular] + pmet_HMR_1098 [cytosol] => 15-oxo-lipoxin A4 [cytosol] + H+ [cytosol] + NADPH [cytosol] | several | - | HTATIP2 | -
(No5) | 0.15432 prot_Q8IZV5 [extracellular] + pmet_HMR_1098 [cytosol] => 15-oxo-lipoxin A4 [cytosol] + H+ [cytosol] + NADPH [cytosol] | several | - | RDH10 | -
(No6) | 1.1067e-06 prot_Q8N4T8 [extracellular] + pmet_HMR_1098 [cytosol] => 15-oxo-lipoxin A4 [cytosol] + H+ [cytosol] + NADPH [cytosol] | several | - | CBR4 | -
(No7) | 1.1067e-06 prot_Q13363 [extracellular] + pmet_HMR_1098 [cytosol] => 15-oxo-lipoxin A4 [cytosol] + H+ [cytosol] + NADPH [cytosol] | several | - | CTBP1 | -
(No8) | 1.1067e-06 prot_Q8NBN7 [extracellular] + pmet_HMR_1098 [cytosol] => 15-oxo-lipoxin A4 [cytosol] + H+ [cytosol] + NADPH [cytosol] | several | - | RDH13 | -
(No9) | 0.00054825 prot_Q9BUT1 [extracellular] + pmet_HMR_1098 [cytosol] => 15-oxo-lipoxin A4 [cytosol] + H+ [cytosol] + NADPH [cytosol] | several | - | BDH2 | -
(No10) | 1.1067e-06 prot_Q7Z5J1 [extracellular] + pmet_HMR_1098 [cytosol] => 15-oxo-lipoxin A4 [cytosol] + H+ [cytosol] + NADPH [cytosol] | several | - | HSD11B1L | -
(No11) | 1.1067e-06 prot_Q9NZC7 [extracellular] + pmet_HMR_1098 [cytosol] => 15-oxo-lipoxin A4 [cytosol] + H+ [cytosol] + NADPH [cytosol] | several | - | WWOX | -
(No12) | 0.00018275 prot_Q04828 [extracellular] + pmet_HMR_1098 [cytosol] => 15-oxo-lipoxin A4 [cytosol] + H+ [cytosol] + NADPH [cytosol] | several | - | AKR1C1 | -
(No13) | 9.812e-07 prot_P11766 [extracellular] + pmet_HMR_1098 [cytosol] => 15-oxo-lipoxin A4 [cytosol] + H+ [cytosol] + NADPH [cytosol] | several | - | ADH5 | -
(No14) | 1.1067e-06 prot_O60218 [extracellular] + pmet_HMR_1098 [cytosol] => 15-oxo-lipoxin A4 [cytosol] + H+ [cytosol] + NADPH [cytosol] | several | - | AKR1B10 | -
(No15) | 4.7893e-05 prot_Q8NBQ5 [extracellular] + pmet_HMR_1098 [cytosol] => 15-oxo-lipoxin A4 [cytosol] + H+ [cytosol] + NADPH [cytosol] | several | - | HSD17B11 | -
(No16) | 4.7893e-05 prot_Q92506 [extracellular] + pmet_HMR_1098 [cytosol] => 15-oxo-lipoxin A4 [cytosol] + H+ [cytosol] + NADPH [cytosol] | several | - | HSD17B8 | -
(No17) | 1.1067e-06 prot_Q9HBH5 [extracellular] + pmet_HMR_1098 [cytosol] => 15-oxo-lipoxin A4 [cytosol] + H+ [cytosol] + NADPH [cytosol] | several | - | RDH14 | -
(arm) | 12-oxo-10,11-dihydro-20-COOH-LTB4 + NADP+ => pmet_HMR_1116 | cytosol | - | DHRS4 or CBR1 or CBR3 | -
(No1) | 1.1431e-06 prot_Q9BTZ2 [extracellular] + pmet_HMR_1116 [cytosol] => 12-oxo-20-carboxy-LTB4 [cytosol] + H+ [cytosol] + NADPH [cytosol] | several | - | DHRS4 | -
(reversible) (arm) | 12-oxo-20-carboxy-LTB4 + H+ + NADPH => pmet_HMR_1116_REV | cytosol | - | DHRS4 or CBR1 or CBR3 | -
(reversible) (No1) | 1.5518e-06 prot_Q9BTZ2 [extracellular] + pmet_HMR_1116_REV [cytosol] => 12-oxo-10,11-dihydro-20-COOH-LTB4 [cytosol] + NADP+ [cytosol] | several | - | DHRS4 | -
(reversible) (No2) | 1.5518e-06 prot_P16152 [extracellular] + pmet_HMR_1116_REV [cytosol] => 12-oxo-10,11-dihydro-20-COOH-LTB4 [cytosol] + NADP+ [cytosol] | several | - | CBR1 | -
(reversible) (No3) | 1.5518e-06 prot_O75828 [extracellular] + pmet_HMR_1116_REV [cytosol] => 12-oxo-10,11-dihydro-20-COOH-LTB4 [cytosol] + NADP+ [cytosol] | several | - | CBR3 | -
(No2) | 1.1431e-06 prot_P16152 [extracellular] + pmet_HMR_1116 [cytosol] => 12-oxo-20-carboxy-LTB4 [cytosol] + H+ [cytosol] + NADPH [cytosol] | several | - | CBR1 | -
(No3) | 1.1431e-06 prot_O75828 [extracellular] + pmet_HMR_1116 [cytosol] => 12-oxo-20-carboxy-LTB4 [cytosol] + H+ [cytosol] + NADPH [cytosol] | several | - | CBR3 | -
(arm) | 12-oxo-10,11-dihydro-20-COOH-LTB4 + NADP+ => pmet_HMR_1117 | endoplasmic reticulum | - | DHRS4 or CBR1 or CBR3 | -
(No1) | 1.1431e-06 prot_Q9BTZ2 [extracellular] + pmet_HMR_1117 [endoplasmic reticulum] => 12-oxo-20-carboxy-LTB4 [endoplasmic reticulum] + H+ [endoplasmic reticulum] + NADPH [endoplasmic reticulum] | several | - | DHRS4 | -
(reversible) (arm) | 12-oxo-20-carboxy-LTB4 + H+ + NADPH => pmet_HMR_1117_REV | endoplasmic reticulum | - | DHRS4 or CBR1 or CBR3 | -
(reversible) (No1) | 1.5518e-06 prot_Q9BTZ2 [extracellular] + pmet_HMR_1117_REV [endoplasmic reticulum] => 12-oxo-10,11-dihydro-20-COOH-LTB4 [endoplasmic reticulum] + NADP+ [endoplasmic reticulum] | several | - | DHRS4 | -
(reversible) (No2) | 1.5518e-06 prot_P16152 [extracellular] + pmet_HMR_1117_REV [endoplasmic reticulum] => 12-oxo-10,11-dihydro-20-COOH-LTB4 [endoplasmic reticulum] + NADP+ [endoplasmic reticulum] | several | - | CBR1 | -
(reversible) (No3) | 1.5518e-06 prot_O75828 [extracellular] + pmet_HMR_1117_REV [endoplasmic reticulum] => 12-oxo-10,11-dihydro-20-COOH-LTB4 [endoplasmic reticulum] + NADP+ [endoplasmic reticulum] | several | - | CBR3 | -
(No2) | 1.1431e-06 prot_P16152 [extracellular] + pmet_HMR_1117 [endoplasmic reticulum] => 12-oxo-20-carboxy-LTB4 [endoplasmic reticulum] + H+ [endoplasmic reticulum] + NADPH [endoplasmic reticulum] | several | - | CBR1 | -
(No3) | 1.1431e-06 prot_O75828 [extracellular] + pmet_HMR_1117 [endoplasmic reticulum] => 12-oxo-20-carboxy-LTB4 [endoplasmic reticulum] + H+ [endoplasmic reticulum] + NADPH [endoplasmic reticulum] | several | - | CBR3 | -
(arm) | 20-OH-LTB4 + NAD+ => pmet_HMR_1131 | endoplasmic reticulum | - | ADHFE1 or ADH5 | -
(No1) | 0.0064977 prot_Q8IWW8 [extracellular] + pmet_HMR_1131 [endoplasmic reticulum] => 20-oxo-LTB4 [endoplasmic reticulum] + H+ [endoplasmic reticulum] + NADH [endoplasmic reticulum] | several | - | ADHFE1 | -
(reversible) (arm) | 20-oxo-LTB4 + H+ + NADH => pmet_HMR_1131_REV | endoplasmic reticulum | - | ADHFE1 or ADH5 | -
(reversible) (No1) | 0.0064977 prot_Q8IWW8 [extracellular] + pmet_HMR_1131_REV [endoplasmic reticulum] => 20-OH-LTB4 [endoplasmic reticulum] + NAD+ [endoplasmic reticulum] | several | - | ADHFE1 | -
(reversible) (No2) | 5.4466e-07 prot_P11766 [extracellular] + pmet_HMR_1131_REV [endoplasmic reticulum] => 20-OH-LTB4 [endoplasmic reticulum] + NAD+ [endoplasmic reticulum] | several | - | ADH5 | -
(reversible) (arm) | 20-oxo-LTB4 + H2O + NAD+ => pmet_HMR_1134_REV | endoplasmic reticulum | - | ALDH3A2 or ALDH2 or ALDH1B1 or ALDH9A1 or ALDH7A1 | -
(reversible) (No1) | 7.9365e-05 prot_P51648 [extracellular] + pmet_HMR_1134_REV [endoplasmic reticulum] => 20-COOH-LTB4 [endoplasmic reticulum] + 2 H+ [endoplasmic reticulum] + NADH [endoplasmic reticulum] | several | - | ALDH3A2 | -
(arm) | 20-COOH-LTB4 + 2 H+ + NADH => pmet_HMR_1134 | endoplasmic reticulum | - | ALDH3A2 or ALDH2 or ALDH1B1 or ALDH9A1 or ALDH7A1 | -
(No1) | 1.1574e-06 prot_P51648 [extracellular] + pmet_HMR_1134 [endoplasmic reticulum] => 20-oxo-LTB4 [endoplasmic reticulum] + H2O [endoplasmic reticulum] + NAD+ [endoplasmic reticulum] | several | - | ALDH3A2 | -
(No2) | 1.1574e-06 prot_P05091 [extracellular] + pmet_HMR_1134 [endoplasmic reticulum] => 20-oxo-LTB4 [endoplasmic reticulum] + H2O [endoplasmic reticulum] + NAD+ [endoplasmic reticulum] | several | - | ALDH2 | -
(No3) | 1.1574e-06 prot_P30837 [extracellular] + pmet_HMR_1134 [endoplasmic reticulum] => 20-oxo-LTB4 [endoplasmic reticulum] + H2O [endoplasmic reticulum] + NAD+ [endoplasmic reticulum] | several | - | ALDH1B1 | -
(No4) | 1.1574e-06 prot_P49189 [extracellular] + pmet_HMR_1134 [endoplasmic reticulum] => 20-oxo-LTB4 [endoplasmic reticulum] + H2O [endoplasmic reticulum] + NAD+ [endoplasmic reticulum] | several | - | ALDH9A1 | -
(No5) | 1.1574e-06 prot_P49419 [extracellular] + pmet_HMR_1134 [endoplasmic reticulum] => 20-oxo-LTB4 [endoplasmic reticulum] + H2O [endoplasmic reticulum] + NAD+ [endoplasmic reticulum] | several | - | ALDH7A1 | -
(arm) | 20-COOH-LTB4 + ATP + CoA => pmet_HMR_1250 | endoplasmic reticulum | - | ACSL4 or ACSL3 or SLC27A2 or ACSL1 or ACSL5 | -
(No1) | 0.0095785 prot_O60488 [extracellular] + pmet_HMR_1250 [endoplasmic reticulum] => 20-CoA-20-oxo-LTB4 [endoplasmic reticulum] + AMP [endoplasmic reticulum] + PPi [endoplasmic reticulum] | several | - | ACSL4 | -
(reversible) (arm) | 20-CoA-20-oxo-LTB4 + AMP + PPi => pmet_HMR_1250_REV | endoplasmic reticulum | - | ACSL4 or ACSL3 or SLC27A2 or ACSL1 or ACSL5 | -
(reversible) (No1) | 0.00023148 prot_O60488 [extracellular] + pmet_HMR_1250_REV [endoplasmic reticulum] => 20-COOH-LTB4 [endoplasmic reticulum] + ATP [endoplasmic reticulum] + CoA [endoplasmic reticulum] | several | - | ACSL4 | -
(reversible) (No2) | 0.00023148 prot_O95573 [extracellular] + pmet_HMR_1250_REV [endoplasmic reticulum] => 20-COOH-LTB4 [endoplasmic reticulum] + ATP [endoplasmic reticulum] + CoA [endoplasmic reticulum] | several | - | ACSL3 | -
(reversible) (No3) | 0.00023148 prot_O14975 [extracellular] + pmet_HMR_1250_REV [endoplasmic reticulum] => 20-COOH-LTB4 [endoplasmic reticulum] + ATP [endoplasmic reticulum] + CoA [endoplasmic reticulum] | several | - | SLC27A2 | -
(reversible) (No4) | 0.00023148 prot_P33121 [extracellular] + pmet_HMR_1250_REV [endoplasmic reticulum] => 20-COOH-LTB4 [endoplasmic reticulum] + ATP [endoplasmic reticulum] + CoA [endoplasmic reticulum] | several | - | ACSL1 | -
(reversible) (No5) | 0.00023148 prot_Q9ULC5 [extracellular] + pmet_HMR_1250_REV [endoplasmic reticulum] => 20-COOH-LTB4 [endoplasmic reticulum] + ATP [endoplasmic reticulum] + CoA [endoplasmic reticulum] | several | - | ACSL5 | -
(No2) | 0.0095785 prot_O95573 [extracellular] + pmet_HMR_1250 [endoplasmic reticulum] => 20-CoA-20-oxo-LTB4 [endoplasmic reticulum] + AMP [endoplasmic reticulum] + PPi [endoplasmic reticulum] | several | - | ACSL3 | -
(No3) | 0.0095785 prot_O14975 [extracellular] + pmet_HMR_1250 [endoplasmic reticulum] => 20-CoA-20-oxo-LTB4 [endoplasmic reticulum] + AMP [endoplasmic reticulum] + PPi [endoplasmic reticulum] | several | - | SLC27A2 | -
(No4) | 0.0095785 prot_P33121 [extracellular] + pmet_HMR_1250 [endoplasmic reticulum] => 20-CoA-20-oxo-LTB4 [endoplasmic reticulum] + AMP [endoplasmic reticulum] + PPi [endoplasmic reticulum] | several | - | ACSL1 | -
(No5) | 0.0095785 prot_Q9ULC5 [extracellular] + pmet_HMR_1250 [endoplasmic reticulum] => 20-CoA-20-oxo-LTB4 [endoplasmic reticulum] + AMP [endoplasmic reticulum] + PPi [endoplasmic reticulum] | several | - | ACSL5 | -
(reversible) (No2) | 7.9365e-05 prot_P05091 [extracellular] + pmet_HMR_1134_REV [endoplasmic reticulum] => 20-COOH-LTB4 [endoplasmic reticulum] + 2 H+ [endoplasmic reticulum] + NADH [endoplasmic reticulum] | several | - | ALDH2 | -
(reversible) (No3) | 7.9365e-05 prot_P30837 [extracellular] + pmet_HMR_1134_REV [endoplasmic reticulum] => 20-COOH-LTB4 [endoplasmic reticulum] + 2 H+ [endoplasmic reticulum] + NADH [endoplasmic reticulum] | several | - | ALDH1B1 | -
(reversible) (No4) | 7.9365e-05 prot_P49189 [extracellular] + pmet_HMR_1134_REV [endoplasmic reticulum] => 20-COOH-LTB4 [endoplasmic reticulum] + 2 H+ [endoplasmic reticulum] + NADH [endoplasmic reticulum] | several | - | ALDH9A1 | -
(reversible) (No5) | 7.9365e-05 prot_P49419 [extracellular] + pmet_HMR_1134_REV [endoplasmic reticulum] => 20-COOH-LTB4 [endoplasmic reticulum] + 2 H+ [endoplasmic reticulum] + NADH [endoplasmic reticulum] | several | - | ALDH7A1 | -
(No2) | 1.5288e-07 prot_P11766 [extracellular] + pmet_HMR_1131 [endoplasmic reticulum] => 20-oxo-LTB4 [endoplasmic reticulum] + H+ [endoplasmic reticulum] + NADH [endoplasmic reticulum] | several | - | ADH5 | -
(arm) | 5-oxo-6-trans-LTB4 + H+ + NADPH => pmet_HMR_1146 | cytosol | - | DHRS4 or CBR1 or CBR3 | -
(No1) | 1.5518e-06 prot_Q9BTZ2 [extracellular] + pmet_HMR_1146 [cytosol] => 6-trans-LTB4 [cytosol] + NADP+ [cytosol] | several | - | DHRS4 | -
(reversible) (arm) | 6-trans-LTB4 + NADP+ => pmet_HMR_1146_REV | cytosol | - | DHRS4 or CBR1 or CBR3 | -
(reversible) (No1) | 1.1431e-06 prot_Q9BTZ2 [extracellular] + pmet_HMR_1146_REV [cytosol] => 5-oxo-6-trans-LTB4 [cytosol] + H+ [cytosol] + NADPH [cytosol] | several | - | DHRS4 | -
(arm) | 5-oxo-6-trans-LTB4 + H+ + NADPH => pmet_HMR_1149 | cytosol | - | CYP1B1 or CYP1A1 or CYP2U1 or CYP2S1 or CYP3A7-CYP3A51P | -
(No1) | 2.1786e-05 prot_Q16678 [extracellular] + pmet_HMR_1149 [cytosol] => 6,7-dihydro-5-oxo-LTB4 [cytosol] + NADP+ [cytosol] | several | - | CYP1B1 | -
(arm) | 6,7-dihydro-5-oxo-LTB4 + H+ + NADPH => pmet_HMR_1153 | cytosol | - | CYP1B1 or CYP1A1 or CYP2U1 or CYP2S1 or CYP3A7-CYP3A51P | -
(No1) | 2.1786e-05 prot_Q16678 [extracellular] + pmet_HMR_1153 [cytosol] => 6,7-dihydro-LTB4 [cytosol] + NADP+ [cytosol] | several | - | CYP1B1 | -
(reversible) (arm) | 6,7-dihydro-LTB4 + NADP+ => pmet_HMR_1153_REV | cytosol | - | CYP1B1 or CYP1A1 or CYP2U1 or CYP2S1 or CYP3A7-CYP3A51P | -
(reversible) (No1) | 2.2694e-06 prot_Q16678 [extracellular] + pmet_HMR_1153_REV [cytosol] => 6,7-dihydro-5-oxo-LTB4 [cytosol] + H+ [cytosol] + NADPH [cytosol] | several | - | CYP1B1 | -
(reversible) (arm) | 6,7-dihydro-5-oxo-LTB4 + NADP+ => pmet_HMR_1149_REV | cytosol | - | CYP1B1 or CYP1A1 or CYP2U1 or CYP2S1 or CYP3A7-CYP3A51P | -
(reversible) (No1) | 2.2694e-06 prot_Q16678 [extracellular] + pmet_HMR_1149_REV [cytosol] => 5-oxo-6-trans-LTB4 [cytosol] + H+ [cytosol] + NADPH [cytosol] | several | - | CYP1B1 | -
(reversible) (No2) | 2.2694e-06 prot_P04798 [extracellular] + pmet_HMR_1149_REV [cytosol] => 5-oxo-6-trans-LTB4 [cytosol] + H+ [cytosol] + NADPH [cytosol] | several | - | CYP1A1 | -
(reversible) (No3) | 2.2694e-06 prot_Q7Z449 [extracellular] + pmet_HMR_1149_REV [cytosol] => 5-oxo-6-trans-LTB4 [cytosol] + H+ [cytosol] + NADPH [cytosol] | several | - | CYP2U1 | -
(reversible) (No4) | 2.2694e-06 prot_Q96SQ9 [extracellular] + pmet_HMR_1149_REV [cytosol] => 5-oxo-6-trans-LTB4 [cytosol] + H+ [cytosol] + NADPH [cytosol] | several | - | CYP2S1 | -
(reversible) (arm) | 6,7-dihydro-5-oxo-LTB4 + ATP + CoA => pmet_HMR_1157_REV | cytosol | - | ACSL4 or ACSL3 or SLC27A2 or ACSL1 or ACSL5 | -
(reversible) (No1) | 0.0095785 prot_O60488 [extracellular] + pmet_HMR_1157_REV [cytosol] => 5-oxo-12(R)-hydroxy-eicosa-(8E,10E,14Z)-trienoyl-CoA [cytosol] + AMP [cytosol] + PPi [cytosol] | several | - | ACSL4 | -
(arm) | 5-oxo-12(R)-hydroxy-eicosa-(8E,10E,14Z)-trienoyl-CoA + AMP + PPi => pmet_HMR_1157 | cytosol | - | ACSL4 or ACSL3 or SLC27A2 or ACSL1 or ACSL5 | -
(No1) | 0.00023148 prot_O60488 [extracellular] + pmet_HMR_1157 [cytosol] => 6,7-dihydro-5-oxo-LTB4 [cytosol] + ATP [cytosol] + CoA [cytosol] | several | - | ACSL4 | -
(No2) | 0.00023148 prot_O95573 [extracellular] + pmet_HMR_1157 [cytosol] => 6,7-dihydro-5-oxo-LTB4 [cytosol] + ATP [cytosol] + CoA [cytosol] | several | - | ACSL3 | -
(No3) | 0.00023148 prot_O14975 [extracellular] + pmet_HMR_1157 [cytosol] => 6,7-dihydro-5-oxo-LTB4 [cytosol] + ATP [cytosol] + CoA [cytosol] | several | - | SLC27A2 | -
(No4) | 0.00023148 prot_P33121 [extracellular] + pmet_HMR_1157 [cytosol] => 6,7-dihydro-5-oxo-LTB4 [cytosol] + ATP [cytosol] + CoA [cytosol] | several | - | ACSL1 | -
(No5) | 0.00023148 prot_Q9ULC5 [extracellular] + pmet_HMR_1157 [cytosol] => 6,7-dihydro-5-oxo-LTB4 [cytosol] + ATP [cytosol] + CoA [cytosol] | several | - | ACSL5 | -
(reversible) (No2) | 0.0095785 prot_O95573 [extracellular] + pmet_HMR_1157_REV [cytosol] => 5-oxo-12(R)-hydroxy-eicosa-(8E,10E,14Z)-trienoyl-CoA [cytosol] + AMP [cytosol] + PPi [cytosol] | several | - | ACSL3 | -
(reversible) (No3) | 0.0095785 prot_O14975 [extracellular] + pmet_HMR_1157_REV [cytosol] => 5-oxo-12(R)-hydroxy-eicosa-(8E,10E,14Z)-trienoyl-CoA [cytosol] + AMP [cytosol] + PPi [cytosol] | several | - | SLC27A2 | -
(reversible) (No4) | 0.0095785 prot_P33121 [extracellular] + pmet_HMR_1157_REV [cytosol] => 5-oxo-12(R)-hydroxy-eicosa-(8E,10E,14Z)-trienoyl-CoA [cytosol] + AMP [cytosol] + PPi [cytosol] | several | - | ACSL1 | -
(reversible) (No5) | 0.0095785 prot_Q9ULC5 [extracellular] + pmet_HMR_1157_REV [cytosol] => 5-oxo-12(R)-hydroxy-eicosa-(8E,10E,14Z)-trienoyl-CoA [cytosol] + AMP [cytosol] + PPi [cytosol] | several | - | ACSL5 | -
(reversible) (No2) | 2.2694e-06 prot_P04798 [extracellular] + pmet_HMR_1153_REV [cytosol] => 6,7-dihydro-5-oxo-LTB4 [cytosol] + H+ [cytosol] + NADPH [cytosol] | several | - | CYP1A1 | -
(reversible) (No3) | 2.2694e-06 prot_Q7Z449 [extracellular] + pmet_HMR_1153_REV [cytosol] => 6,7-dihydro-5-oxo-LTB4 [cytosol] + H+ [cytosol] + NADPH [cytosol] | several | - | CYP2U1 | -
(reversible) (No4) | 2.2694e-06 prot_Q96SQ9 [extracellular] + pmet_HMR_1153_REV [cytosol] => 6,7-dihydro-5-oxo-LTB4 [cytosol] + H+ [cytosol] + NADPH [cytosol] | several | - | CYP2S1 | -
(No2) | 2.1786e-05 prot_P04798 [extracellular] + pmet_HMR_1153 [cytosol] => 6,7-dihydro-LTB4 [cytosol] + NADP+ [cytosol] | several | - | CYP1A1 | -
(No3) | 2.1786e-05 prot_Q7Z449 [extracellular] + pmet_HMR_1153 [cytosol] => 6,7-dihydro-LTB4 [cytosol] + NADP+ [cytosol] | several | - | CYP2U1 | -
(No4) | 2.1786e-05 prot_Q96SQ9 [extracellular] + pmet_HMR_1153 [cytosol] => 6,7-dihydro-LTB4 [cytosol] + NADP+ [cytosol] | several | - | CYP2S1 | -
(No2) | 2.1786e-05 prot_P04798 [extracellular] + pmet_HMR_1149 [cytosol] => 6,7-dihydro-5-oxo-LTB4 [cytosol] + NADP+ [cytosol] | several | - | CYP1A1 | -
(No3) | 2.1786e-05 prot_Q7Z449 [extracellular] + pmet_HMR_1149 [cytosol] => 6,7-dihydro-5-oxo-LTB4 [cytosol] + NADP+ [cytosol] | several | - | CYP2U1 | -
(No4) | 2.1786e-05 prot_Q96SQ9 [extracellular] + pmet_HMR_1149 [cytosol] => 6,7-dihydro-5-oxo-LTB4 [cytosol] + NADP+ [cytosol] | several | - | CYP2S1 | -
(reversible) (No2) | 1.1431e-06 prot_P16152 [extracellular] + pmet_HMR_1146_REV [cytosol] => 5-oxo-6-trans-LTB4 [cytosol] + H+ [cytosol] + NADPH [cytosol] | several | - | CBR1 | -
(reversible) (No3) | 1.1431e-06 prot_O75828 [extracellular] + pmet_HMR_1146_REV [cytosol] => 5-oxo-6-trans-LTB4 [cytosol] + H+ [cytosol] + NADPH [cytosol] | several | - | CBR3 | -
(No2) | 1.5518e-06 prot_P16152 [extracellular] + pmet_HMR_1146 [cytosol] => 6-trans-LTB4 [cytosol] + NADP+ [cytosol] | several | - | CBR1 | -
(No3) | 1.5518e-06 prot_O75828 [extracellular] + pmet_HMR_1146 [cytosol] => 6-trans-LTB4 [cytosol] + NADP+ [cytosol] | several | - | CBR3 | -
(arm) | 5-oxo-6-trans-LTB4 + H+ + NADPH => pmet_HMR_1147 | mitochondria | - | DHRS4 or CBR1 or CBR3 | -
(No1) | 1.5518e-06 prot_Q9BTZ2 [extracellular] + pmet_HMR_1147 [mitochondria] => 6-trans-LTB4 [mitochondria] + NADP+ [mitochondria] | several | - | DHRS4 | -
(reversible) (arm) | 6-trans-LTB4 + NADP+ => pmet_HMR_1147_REV | mitochondria | - | DHRS4 or CBR1 or CBR3 | -
(reversible) (No1) | 1.1431e-06 prot_Q9BTZ2 [extracellular] + pmet_HMR_1147_REV [mitochondria] => 5-oxo-6-trans-LTB4 [mitochondria] + H+ [mitochondria] + NADPH [mitochondria] | several | - | DHRS4 | -
(arm) | 5-oxo-6-trans-LTB4 + H+ + NADPH => pmet_HMR_1150 | mitochondria | - | CYP1B1 or CYP1A1 or CYP2U1 or CYP2S1 or CYP3A7-CYP3A51P | -
(No1) | 2.1786e-05 prot_Q16678 [extracellular] + pmet_HMR_1150 [mitochondria] => 6,7-dihydro-5-oxo-LTB4 [mitochondria] + NADP+ [mitochondria] | several | - | CYP1B1 | -
(arm) | 6,7-dihydro-5-oxo-LTB4 + H+ + NADPH => pmet_HMR_1154 | mitochondria | - | CYP1B1 or CYP1A1 or CYP2U1 or CYP2S1 or CYP3A7-CYP3A51P | -
(No1) | 2.1786e-05 prot_Q16678 [extracellular] + pmet_HMR_1154 [mitochondria] => 6,7-dihydro-LTB4 [mitochondria] + NADP+ [mitochondria] | several | - | CYP1B1 | -
(reversible) (arm) | 6,7-dihydro-LTB4 + NADP+ => pmet_HMR_1154_REV | mitochondria | - | CYP1B1 or CYP1A1 or CYP2U1 or CYP2S1 or CYP3A7-CYP3A51P | -
(reversible) (No1) | 2.2694e-06 prot_Q16678 [extracellular] + pmet_HMR_1154_REV [mitochondria] => 6,7-dihydro-5-oxo-LTB4 [mitochondria] + H+ [mitochondria] + NADPH [mitochondria] | several | - | CYP1B1 | -
(reversible) (arm) | 6,7-dihydro-5-oxo-LTB4 + NADP+ => pmet_HMR_1150_REV | mitochondria | - | CYP1B1 or CYP1A1 or CYP2U1 or CYP2S1 or CYP3A7-CYP3A51P | -
(reversible) (No1) | 2.2694e-06 prot_Q16678 [extracellular] + pmet_HMR_1150_REV [mitochondria] => 5-oxo-6-trans-LTB4 [mitochondria] + H+ [mitochondria] + NADPH [mitochondria] | several | - | CYP1B1 | -
(reversible) (No2) | 2.2694e-06 prot_P04798 [extracellular] + pmet_HMR_1150_REV [mitochondria] => 5-oxo-6-trans-LTB4 [mitochondria] + H+ [mitochondria] + NADPH [mitochondria] | several | - | CYP1A1 | -
(reversible) (No3) | 2.2694e-06 prot_Q7Z449 [extracellular] + pmet_HMR_1150_REV [mitochondria] => 5-oxo-6-trans-LTB4 [mitochondria] + H+ [mitochondria] + NADPH [mitochondria] | several | - | CYP2U1 | -
(reversible) (No4) | 2.2694e-06 prot_Q96SQ9 [extracellular] + pmet_HMR_1150_REV [mitochondria] => 5-oxo-6-trans-LTB4 [mitochondria] + H+ [mitochondria] + NADPH [mitochondria] | several | - | CYP2S1 | -
(reversible) (arm) | 6,7-dihydro-5-oxo-LTB4 + ATP + CoA => pmet_HMR_1158_REV | mitochondria | - | ACSL4 or ACSL3 or SLC27A2 or ACSL1 or ACSL5 | -
(reversible) (No1) | 0.0095785 prot_O60488 [extracellular] + pmet_HMR_1158_REV [mitochondria] => 5-oxo-12(R)-hydroxy-eicosa-(8E,10E,14Z)-trienoyl-CoA [mitochondria] + AMP [mitochondria] + PPi [mitochondria] | several | - | ACSL4 | -
(arm) | 5-oxo-12(R)-hydroxy-eicosa-(8E,10E,14Z)-trienoyl-CoA + AMP + PPi => pmet_HMR_1158 | mitochondria | - | ACSL4 or ACSL3 or SLC27A2 or ACSL1 or ACSL5 | -
(No1) | 0.00023148 prot_O60488 [extracellular] + pmet_HMR_1158 [mitochondria] => 6,7-dihydro-5-oxo-LTB4 [mitochondria] + ATP [mitochondria] + CoA [mitochondria] | several | - | ACSL4 | -
(No2) | 0.00023148 prot_O95573 [extracellular] + pmet_HMR_1158 [mitochondria] => 6,7-dihydro-5-oxo-LTB4 [mitochondria] + ATP [mitochondria] + CoA [mitochondria] | several | - | ACSL3 | -
(No3) | 0.00023148 prot_O14975 [extracellular] + pmet_HMR_1158 [mitochondria] => 6,7-dihydro-5-oxo-LTB4 [mitochondria] + ATP [mitochondria] + CoA [mitochondria] | several | - | SLC27A2 | -
(No4) | 0.00023148 prot_P33121 [extracellular] + pmet_HMR_1158 [mitochondria] => 6,7-dihydro-5-oxo-LTB4 [mitochondria] + ATP [mitochondria] + CoA [mitochondria] | several | - | ACSL1 | -
(No5) | 0.00023148 prot_Q9ULC5 [extracellular] + pmet_HMR_1158 [mitochondria] => 6,7-dihydro-5-oxo-LTB4 [mitochondria] + ATP [mitochondria] + CoA [mitochondria] | several | - | ACSL5 | -
(arm) | 5-oxo-12(R)-hydroxy-eicosa-(8E,10E,14Z)-trienoyl-CoA + O2 => pmet_HMR_1161 | mitochondria | - | ACOX3 or ACOX1 | -
(No1) | 12.8601 prot_O15254 [extracellular] + pmet_HMR_1161 [mitochondria] => 5-oxo-12(R)-hydroxy-eicosa-(2E,8E,10E,14Z)-tetraenoyl-CoA [mitochondria] + H2O2 [mitochondria] | several | - | ACOX3 | -
(No1) | 5-oxo-12(R)-hydroxy-eicosa-(2E,8E,10E,14Z)-tetraenoyl-CoA [mitochondria] + H2O [mitochondria] + 4.9017e-08 prot_P30084 [extracellular] + 4.9017e-08 prot_P40939 [extracellular] + 4.9017e-08 prot_Q08426 [extracellular] => 3(S),12(R)-dihydroxy-5-oxo-eicosa-(8E,10E,14Z)-trienoyl-CoA [mitochondria] | several | - | HADHA and EHHADH and ECHS1 | -
(No1) | 3(S),12(R)-dihydroxy-5-oxo-eicosa-(8E,10E,14Z)-trienoyl-CoA [mitochondria] + NAD+ [mitochondria] + 1.5288e-07 prot_P40939 [extracellular] + 1.5288e-07 prot_Q16836 [extracellular] + 1.5288e-07 prot_Q99714 [extracellular] => 3,5-dioxo-12(R)-hydroxy-eicosa-(8E,10E,14Z)-trienoyl-CoA [mitochondria] + H+ [mitochondria] + NADH [mitochondria] | several | - | HSD17B10 and HADHA and HADH | -
(No1) | 3,5-dioxo-12(R)-hydroxy-eicosa-(8E,10E,14Z)-trienoyl-CoA [mitochondria] + CoA [mitochondria] + 1.8769e-05 prot_P40939 [extracellular] + 1.8769e-05 prot_P42765 [extracellular] + 1.8769e-05 prot_P55084 [extracellular] => 3-oxo-10(R)-hydroxy-octadeca-(6E,8E,12Z)-trienoyl-CoA [mitochondria] + acetyl-CoA [mitochondria] | several | - | HADHA and HADHB and ACAA2 | -
(arm) | 3-oxo-10(R)-hydroxy-octadeca-(6E,8E,12Z)-trienoyl-CoA + H2O => pmet_HMR_1170 | mitochondria | - | ACOT7 or ACOT2 or ACOT1 | -
(No1) | 8.4175e-07 prot_O00154 [extracellular] + pmet_HMR_1170 [mitochondria] => 3-oxo-10(R)-hydroxy-octadeca-(6E,8E,12Z)-trienoate [mitochondria] + CoA [mitochondria] + H+ [mitochondria] | several | - | ACOT7 | -
(No2) | 8.4175e-07 prot_P49753 [extracellular] + pmet_HMR_1170 [mitochondria] => 3-oxo-10(R)-hydroxy-octadeca-(6E,8E,12Z)-trienoate [mitochondria] + CoA [mitochondria] + H+ [mitochondria] | several | - | ACOT2 | -
(No3) | 8.4175e-07 prot_Q86TX2 [extracellular] + pmet_HMR_1170 [mitochondria] => 3-oxo-10(R)-hydroxy-octadeca-(6E,8E,12Z)-trienoate [mitochondria] + CoA [mitochondria] + H+ [mitochondria] | several | - | ACOT1 | -
(No2) | 12.8601 prot_Q15067 [extracellular] + pmet_HMR_1161 [mitochondria] => 5-oxo-12(R)-hydroxy-eicosa-(2E,8E,10E,14Z)-tetraenoyl-CoA [mitochondria] + H2O2 [mitochondria] | several | - | ACOX1 | -
(reversible) (No2) | 0.0095785 prot_O95573 [extracellular] + pmet_HMR_1158_REV [mitochondria] => 5-oxo-12(R)-hydroxy-eicosa-(8E,10E,14Z)-trienoyl-CoA [mitochondria] + AMP [mitochondria] + PPi [mitochondria] | several | - | ACSL3 | -
(reversible) (No3) | 0.0095785 prot_O14975 [extracellular] + pmet_HMR_1158_REV [mitochondria] => 5-oxo-12(R)-hydroxy-eicosa-(8E,10E,14Z)-trienoyl-CoA [mitochondria] + AMP [mitochondria] + PPi [mitochondria] | several | - | SLC27A2 | -
(reversible) (No4) | 0.0095785 prot_P33121 [extracellular] + pmet_HMR_1158_REV [mitochondria] => 5-oxo-12(R)-hydroxy-eicosa-(8E,10E,14Z)-trienoyl-CoA [mitochondria] + AMP [mitochondria] + PPi [mitochondria] | several | - | ACSL1 | -
(reversible) (No5) | 0.0095785 prot_Q9ULC5 [extracellular] + pmet_HMR_1158_REV [mitochondria] => 5-oxo-12(R)-hydroxy-eicosa-(8E,10E,14Z)-trienoyl-CoA [mitochondria] + AMP [mitochondria] + PPi [mitochondria] | several | - | ACSL5 | -
(reversible) (No2) | 2.2694e-06 prot_P04798 [extracellular] + pmet_HMR_1154_REV [mitochondria] => 6,7-dihydro-5-oxo-LTB4 [mitochondria] + H+ [mitochondria] + NADPH [mitochondria] | several | - | CYP1A1 | -
(reversible) (No3) | 2.2694e-06 prot_Q7Z449 [extracellular] + pmet_HMR_1154_REV [mitochondria] => 6,7-dihydro-5-oxo-LTB4 [mitochondria] + H+ [mitochondria] + NADPH [mitochondria] | several | - | CYP2U1 | -
(reversible) (No4) | 2.2694e-06 prot_Q96SQ9 [extracellular] + pmet_HMR_1154_REV [mitochondria] => 6,7-dihydro-5-oxo-LTB4 [mitochondria] + H+ [mitochondria] + NADPH [mitochondria] | several | - | CYP2S1 | -
(No2) | 2.1786e-05 prot_P04798 [extracellular] + pmet_HMR_1154 [mitochondria] => 6,7-dihydro-LTB4 [mitochondria] + NADP+ [mitochondria] | several | - | CYP1A1 | -
(No3) | 2.1786e-05 prot_Q7Z449 [extracellular] + pmet_HMR_1154 [mitochondria] => 6,7-dihydro-LTB4 [mitochondria] + NADP+ [mitochondria] | several | - | CYP2U1 | -
(No4) | 2.1786e-05 prot_Q96SQ9 [extracellular] + pmet_HMR_1154 [mitochondria] => 6,7-dihydro-LTB4 [mitochondria] + NADP+ [mitochondria] | several | - | CYP2S1 | -
(No2) | 2.1786e-05 prot_P04798 [extracellular] + pmet_HMR_1150 [mitochondria] => 6,7-dihydro-5-oxo-LTB4 [mitochondria] + NADP+ [mitochondria] | several | - | CYP1A1 | -
(No3) | 2.1786e-05 prot_Q7Z449 [extracellular] + pmet_HMR_1150 [mitochondria] => 6,7-dihydro-5-oxo-LTB4 [mitochondria] + NADP+ [mitochondria] | several | - | CYP2U1 | -
(No4) | 2.1786e-05 prot_Q96SQ9 [extracellular] + pmet_HMR_1150 [mitochondria] => 6,7-dihydro-5-oxo-LTB4 [mitochondria] + NADP+ [mitochondria] | several | - | CYP2S1 | -
(reversible) (No2) | 1.1431e-06 prot_P16152 [extracellular] + pmet_HMR_1147_REV [mitochondria] => 5-oxo-6-trans-LTB4 [mitochondria] + H+ [mitochondria] + NADPH [mitochondria] | several | - | CBR1 | -
(reversible) (No3) | 1.1431e-06 prot_O75828 [extracellular] + pmet_HMR_1147_REV [mitochondria] => 5-oxo-6-trans-LTB4 [mitochondria] + H+ [mitochondria] + NADPH [mitochondria] | several | - | CBR3 | -
(No2) | 1.5518e-06 prot_P16152 [extracellular] + pmet_HMR_1147 [mitochondria] => 6-trans-LTB4 [mitochondria] + NADP+ [mitochondria] | several | - | CBR1 | -
(No3) | 1.5518e-06 prot_O75828 [extracellular] + pmet_HMR_1147 [mitochondria] => 6-trans-LTB4 [mitochondria] + NADP+ [mitochondria] | several | - | CBR3 | -
(arm) | 5-oxo-6-trans-LTB4 + H+ + NADPH => pmet_HMR_1148 | peroxisome | - | DHRS4 or CBR1 or CBR3 | -
(No1) | 1.5518e-06 prot_Q9BTZ2 [extracellular] + pmet_HMR_1148 [peroxisome] => 6-trans-LTB4 [peroxisome] + NADP+ [peroxisome] | several | - | DHRS4 | -
(reversible) (arm) | 6-trans-LTB4 + NADP+ => pmet_HMR_1148_REV | peroxisome | - | DHRS4 or CBR1 or CBR3 | -
(reversible) (No1) | 1.1431e-06 prot_Q9BTZ2 [extracellular] + pmet_HMR_1148_REV [peroxisome] => 5-oxo-6-trans-LTB4 [peroxisome] + H+ [peroxisome] + NADPH [peroxisome] | several | - | DHRS4 | -
(arm) | 5-oxo-6-trans-LTB4 + H+ + NADPH => pmet_HMR_1152 | peroxisome | - | CYP1B1 or CYP1A1 or CYP2U1 or CYP2S1 or CYP3A7-CYP3A51P | -
(No1) | 2.1786e-05 prot_Q16678 [extracellular] + pmet_HMR_1152 [peroxisome] => 6,7-dihydro-5-oxo-LTB4 [peroxisome] + NADP+ [peroxisome] | several | - | CYP1B1 | -
(arm) | 6,7-dihydro-5-oxo-LTB4 + H+ + NADPH => pmet_HMR_1156 | peroxisome | - | CYP1B1 or CYP1A1 or CYP2U1 or CYP2S1 or CYP3A7-CYP3A51P | -
(No1) | 2.1786e-05 prot_Q16678 [extracellular] + pmet_HMR_1156 [peroxisome] => 6,7-dihydro-LTB4 [peroxisome] + NADP+ [peroxisome] | several | - | CYP1B1 | -
(reversible) (arm) | 6,7-dihydro-LTB4 + NADP+ => pmet_HMR_1156_REV | peroxisome | - | CYP1B1 or CYP1A1 or CYP2U1 or CYP2S1 or CYP3A7-CYP3A51P | -
(reversible) (No1) | 2.2694e-06 prot_Q16678 [extracellular] + pmet_HMR_1156_REV [peroxisome] => 6,7-dihydro-5-oxo-LTB4 [peroxisome] + H+ [peroxisome] + NADPH [peroxisome] | several | - | CYP1B1 | -
(reversible) (arm) | 6,7-dihydro-5-oxo-LTB4 + NADP+ => pmet_HMR_1152_REV | peroxisome | - | CYP1B1 or CYP1A1 or CYP2U1 or CYP2S1 or CYP3A7-CYP3A51P | -
(reversible) (No1) | 2.2694e-06 prot_Q16678 [extracellular] + pmet_HMR_1152_REV [peroxisome] => 5-oxo-6-trans-LTB4 [peroxisome] + H+ [peroxisome] + NADPH [peroxisome] | several | - | CYP1B1 | -
(reversible) (No2) | 2.2694e-06 prot_P04798 [extracellular] + pmet_HMR_1152_REV [peroxisome] => 5-oxo-6-trans-LTB4 [peroxisome] + H+ [peroxisome] + NADPH [peroxisome] | several | - | CYP1A1 | -
(reversible) (No3) | 2.2694e-06 prot_Q7Z449 [extracellular] + pmet_HMR_1152_REV [peroxisome] => 5-oxo-6-trans-LTB4 [peroxisome] + H+ [peroxisome] + NADPH [peroxisome] | several | - | CYP2U1 | -
(reversible) (No4) | 2.2694e-06 prot_Q96SQ9 [extracellular] + pmet_HMR_1152_REV [peroxisome] => 5-oxo-6-trans-LTB4 [peroxisome] + H+ [peroxisome] + NADPH [peroxisome] | several | - | CYP2S1 | -
(reversible) (arm) | 6,7-dihydro-5-oxo-LTB4 + ATP + CoA => pmet_HMR_1160_REV | peroxisome | - | ACSL4 or ACSL3 or SLC27A2 or ACSL1 or ACSL5 | -
(reversible) (No1) | 0.0095785 prot_O60488 [extracellular] + pmet_HMR_1160_REV [peroxisome] => 5-oxo-12(R)-hydroxy-eicosa-(8E,10E,14Z)-trienoyl-CoA [peroxisome] + AMP [peroxisome] + PPi [peroxisome] | several | - | ACSL4 | -
(arm) | 5-oxo-12(R)-hydroxy-eicosa-(8E,10E,14Z)-trienoyl-CoA + AMP + PPi => pmet_HMR_1160 | peroxisome | - | ACSL4 or ACSL3 or SLC27A2 or ACSL1 or ACSL5 | -
(No1) | 0.00023148 prot_O60488 [extracellular] + pmet_HMR_1160 [peroxisome] => 6,7-dihydro-5-oxo-LTB4 [peroxisome] + ATP [peroxisome] + CoA [peroxisome] | several | - | ACSL4 | -
(No2) | 0.00023148 prot_O95573 [extracellular] + pmet_HMR_1160 [peroxisome] => 6,7-dihydro-5-oxo-LTB4 [peroxisome] + ATP [peroxisome] + CoA [peroxisome] | several | - | ACSL3 | -
(No3) | 0.00023148 prot_O14975 [extracellular] + pmet_HMR_1160 [peroxisome] => 6,7-dihydro-5-oxo-LTB4 [peroxisome] + ATP [peroxisome] + CoA [peroxisome] | several | - | SLC27A2 | -
(No4) | 0.00023148 prot_P33121 [extracellular] + pmet_HMR_1160 [peroxisome] => 6,7-dihydro-5-oxo-LTB4 [peroxisome] + ATP [peroxisome] + CoA [peroxisome] | several | - | ACSL1 | -
(No5) | 0.00023148 prot_Q9ULC5 [extracellular] + pmet_HMR_1160 [peroxisome] => 6,7-dihydro-5-oxo-LTB4 [peroxisome] + ATP [peroxisome] + CoA [peroxisome] | several | - | ACSL5 | -

Subsystem: Leukotriene metabolism